Path2Models BMID000000141202: Cysteine and methionine metabolism
Organism: Treponema pallidum subsp. pallidum DAL-1
3 reactions and 2 genes.
The model assigns no subsystems; reactions are grouped by the KEGG pathway of their KEGG reaction, so a group may be only a fragment of its pathway. Arrows are two-way because the pipeline did not curate directions.

1. Methylthioadenosine methylthioribohydrolase (MNXR55735_i), EC 3.2.2.16, 3.2.2.9
   adenine + 5-S-methyl-5-thio-alpha-D-ribofuranose <=> 5'-S-methyl-5'-thioadenosine + H2O  (intracellular)
   Genes: TPADAL_0170

2. ATP:L-methionine S-adenosyltransferase (MNXR3487_i), EC 2.5.1.6
   H2O + ATP + L-methionine zwitterion <=> diphosphate(3-) + S-adenosyl-L-methionine + phosphate  (intracellular)
   Genes: TPADAL_0794

3. S-Adenosyl-L-homocysteine homocysteinylribohydrolase (MNXR579_i), EC 3.2.2.9
   adenine + S-(5-deoxy-D-ribos-5-yl)-L-homocysteine zwitterion <=> S-adenosyl-L-homocysteine + H2O  (intracellular)
   Genes: TPADAL_0170

Genes: TPADAL_0170, TPADAL_0794